A KEGG organism pathway
Organism: Streptococcus pneumoniae G54 (serotype 19F) (Prokaryotes > Bacteria > Bacilli > Streptococcus)
Genes are placed on KEGG's reference pathway by orthology. The organism may not use every step.

## Genes
- nth (SPG_1173): endonuclease III [K10773; EC 3.2.2.-, 4.2.99.18]
- SPG_1069: uracil-DNA glycosylase [K03648; EC 3.2.2.27]
- mutY (SPG_1119): A/G-specific adenine glycosylase [K03575; EC 3.2.2.31]
- fpg (SPG_0894): formamidopyrimidine-DNA glycosylase [K10563; EC 3.2.2.23, 4.2.99.18]
- tag (SPG_0171): DNA-3-methyladenine glycosylase I [K01246; EC 3.2.2.20]
- exoA (SPG_1728): exodeoxyribonuclease III [K01142; EC 3.1.11.2]
- polA (SPG_0038): DNA polymerase I [K02335; EC 2.7.7.7]
- recJ (SPG_0555): single-stranded-DNA-specific exonuclease RecJ [K07462; EC 3.1.-.-]
- ligA (SPG_1035): DNA ligase, NAD-dependent [K01972; EC 6.5.1.2]

Name of this pathway: Base excision repair - Streptococcus pneumoniae G54 (serotype 19F)
KEGG pathway spx03410
Class: Genetic Information Processing > Replication and repair

Base excision repair (BER) is the predominant DNA damage repair pathway for the processing of small base lesions, derived from oxidation and alkylation damages. BER is normally defined as DNA repair initiated by lesion-specific DNA glycosylases and completed by either of the two sub-pathways: short-patch BER where only one nucleotide is replaced and long-patch BER where 2-13 nucleotides are replaced. Each sub-pathway of BER relies on the formation of protein complexes that assemble at the site of the DNA lesion and facilitate repair in a coordinated fashion. This process of complex formation appears to provide an increase in specificity and efficiency to the BER pathway, thereby facilitating the maintenance of genome integrity by preventing the accumulation of highly toxic repair intermediates.
